Pathway: Purine metabolism - Campylobacter lari NCTC 11845
KEGG pathway cln00230
Organism: Campylobacter lari NCTC 11845 (Prokaryotes > Bacteria > Campylobacterota > Campylobacter)
Projected from a reference pathway through KEGG orthologs, so not all of it need apply to this organism.
Class: Metabolism > Nucleotide metabolism

Guanine ribonucleotide biosynthesis, IMP => GDP,GTP (module M00050, complete in this genome)
Step 1: IMP => Xanthosine 5'-phosphate. IMP + NAD+ + H2O <=> Xanthosine 5'-phosphate + NADH + H+ (R01130, EC 1.1.1.205). Catalysed by IMP dehydrogenase: guaB (UPTC3659_1376).
Step 2: Xanthosine 5'-phosphate => GMP. ATP + Xanthosine 5'-phosphate + Ammonia <=> AMP + Diphosphate + GMP (R01230, EC 6.3.5.2). Catalysed by GMP synthase (glutamine-hydrolysing): guaA (UPTC3659_0530). Alternatively: ATP + Xanthosine 5'-phosphate + L-Glutamine + H2O <=> AMP + Diphosphate + GMP + L-Glutamate (R01231, EC 6.3.5.2). Catalysed by GMP synthase (glutamine-hydrolysing): guaA.
Step 3: GMP <=> GDP. ATP + GMP <=> ADP + GDP (R00332, EC 2.7.4.8). Catalysed by guanylate kinase: gmk (UPTC3659_1304).
Step 4: GDP <=> GTP. ATP + GDP <=> ADP + GTP (R00330, EC 2.7.4.6). Catalysed by nucleoside-diphosphate kinase: ndk (UPTC3659_1544).

Adenine ribonucleotide biosynthesis, IMP => ADP,ATP (module M00049, complete in this genome)
Step 1: IMP => N6-(1,2-Dicarboxyethyl)-AMP. GTP + IMP + L-Aspartate <=> GDP + Orthophosphate + N6-(1,2-Dicarboxyethyl)-AMP (R01135, EC 6.3.4.4). Catalysed by adenylosuccinate synthase: purA (UPTC3659_0384).
Step 2: N6-(1,2-Dicarboxyethyl)-AMP => AMP. N6-(1,2-Dicarboxyethyl)-AMP <=> Fumarate + AMP (R01083, EC 4.3.2.2). Catalysed by adenylosuccinate lyase: purB (UPTC3659_0029).
Step 3: AMP <=> ADP. ATP + AMP <=> 2 ADP (R00127, EC 2.7.4.3). Catalysed by adenylate kinase: adk (UPTC3659_0744).
Step 4: ADP <=> ATP. ATP + NDP <=> ADP + Nucleoside triphosphate (R00331, EC 2.7.4.6). Catalysed by nucleoside-diphosphate kinase: ndk.

Deoxyribonucleotide biosynthesis, ADP/GDP/CDP/UDP => dATP/dGTP/dCTP/dUTP (module M00053, complete in this genome)
Step 1: ADP => dADP. dADP + Thioredoxin disulfide + H2O <=> Thioredoxin + ADP (R02017, EC 1.17.4.1). Catalysed by ribonucleoside-diphosphate reductase alpha chain: nrdA (UPTC3659_0030); ribonucleoside-diphosphate reductase beta chain: nrdB (UPTC3659_1720).
Step 2: dADP <=> dATP. ATP + dADP <=> ADP + dATP (R01137, EC 2.7.4.6). Catalysed by nucleoside-diphosphate kinase: ndk.
Step 3: New starting compound: GDP => dGDP. dGDP + Thioredoxin disulfide + H2O <=> GDP + Thioredoxin (R02019, EC 1.17.4.1). Catalysed by ribonucleoside-diphosphate reductase alpha chain: nrdA; ribonucleoside-diphosphate reductase beta chain: nrdB.
Step 4: dGDP <=> dGTP. ATP + dGDP <=> ADP + dGTP (R01857, EC 2.7.4.6). Catalysed by nucleoside-diphosphate kinase: ndk.
Step 5: New starting compound: CDP => dCDP. dCDP + Thioredoxin disulfide + H2O <=> Thioredoxin + CDP (R02024, EC 1.17.4.1). Catalysed by ribonucleoside-diphosphate reductase alpha chain: nrdA; ribonucleoside-diphosphate reductase beta chain: nrdB.
Step 6: dCDP => dCTP. ATP + dCDP <=> ADP + dCTP (R02326, EC 2.7.4.6). Catalysed by nucleoside-diphosphate kinase: ndk.
Step 7: New starting compound: UDP => dUDP. dUDP + Thioredoxin disulfide + H2O <=> Thioredoxin + UDP (R02018, EC 1.17.4.1). Catalysed by ribonucleoside-diphosphate reductase alpha chain: nrdA; ribonucleoside-diphosphate reductase beta chain: nrdB.
Step 8: dUDP => dUTP. ATP + dUDP <=> ADP + dUTP (R02331, EC 2.7.4.6). Catalysed by nucleoside-diphosphate kinase: ndk.

De novo purine biosynthesis, PRPP + glutamine => IMP (module M00048, partly present)
Step 1: 5-Phospho-alpha-D-ribose 1-diphosphate + L-Glutamine => 5-Phosphoribosylamine. 5-Phosphoribosylamine + Diphosphate + L-Glutamate <=> L-Glutamine + 5-Phospho-alpha-D-ribose 1-diphosphate + H2O (R01072, EC 2.4.2.14). Catalysed by amidophosphoribosyltransferase: purF (UPTC3659_1622).
Step 2: 5-Phosphoribosylamine => 5'-Phosphoribosylglycinamide. ATP + 5-Phosphoribosylamine + Glycine <=> ADP + Orthophosphate + 5'-Phosphoribosylglycinamide (R04144, EC 6.3.4.13). Catalysed by phosphoribosylamine---glycine ligase: purD (UPTC3659_0533).
Step 3: 5'-Phosphoribosylglycinamide => 5'-Phosphoribosyl-N-formylglycinamide. 10-Formyltetrahydrofolate + 5'-Phosphoribosylglycinamide <=> Tetrahydrofolate + 5'-Phosphoribosyl-N-formylglycinamide (R04325, EC 2.1.2.2). Catalysed by phosphoribosylglycinamide formyltransferase 1: purN (UPTC3659_1681).
Step 4: 5'-Phosphoribosyl-N-formylglycinamide => 2-(Formamido)-N1-(5'-phosphoribosyl)acetamidine. ATP + 5'-Phosphoribosyl-N-formylglycinamide + L-Glutamine + H2O <=> ADP + Orthophosphate + 2-(Formamido)-N1-(5'-phosphoribosyl)acetamidine + L-Glutamate (R04463, EC 6.3.5.3). Catalysed by phosphoribosylformylglycinamidine synthase subunit PurS: purS (UPTC3659_0815); phosphoribosylformylglycinamidine synthase subunit PurQ / glutaminase: purQ (UPTC3659_0814); phosphoribosylformylglycinamidine synthase subunit PurL: purL (UPTC3659_0579).
Step 5: 2-(Formamido)-N1-(5'-phosphoribosyl)acetamidine => Aminoimidazole ribotide. ATP + 2-(Formamido)-N1-(5'-phosphoribosyl)acetamidine <=> ADP + Orthophosphate + Aminoimidazole ribotide (R04208, EC 6.3.3.1). Catalysed by phosphoribosylformylglycinamidine cyclo-ligase: purM (UPTC3659_0070).
Step 6: Aminoimidazole ribotide => 5-Carboxyamino-1-(5-phospho-D-ribosyl)imidazole. Reaction R07404. No gene is listed for this step.
Step 7: 5-Carboxyamino-1-(5-phospho-D-ribosyl)imidazole <=> 1-(5-Phospho-D-ribosyl)-5-amino-4-imidazolecarboxylate (R07405, EC 5.4.99.18). Catalysed by 5-(carboxyamino)imidazole ribonucleotide mutase: purE (UPTC3659_1215).
Step 8: 1-(5-Phospho-D-ribosyl)-5-amino-4-imidazolecarboxylate <=> 1-(5'-Phosphoribosyl)-5-amino-4-(N-succinocarboxamide)-imidazole. ATP + 1-(5-Phospho-D-ribosyl)-5-amino-4-imidazolecarboxylate + L-Aspartate <=> ADP + Orthophosphate + 1-(5'-Phosphoribosyl)-5-amino-4-(N-succinocarboxamide)-imidazole (R04591, EC 6.3.2.6). Catalysed by phosphoribosylaminoimidazole-succinocarboxamide synthase: purC (UPTC3659_0816).
Step 9: 1-(5'-Phosphoribosyl)-5-amino-4-(N-succinocarboxamide)-imidazole <=> 1-(5'-Phosphoribosyl)-5-amino-4-imidazolecarboxamide. 1-(5'-Phosphoribosyl)-5-amino-4-(N-succinocarboxamide)-imidazole <=> Fumarate + 1-(5'-Phosphoribosyl)-5-amino-4-imidazolecarboxamide (R04559, EC 4.3.2.2). Catalysed by adenylosuccinate lyase: purB.
Step 10: 1-(5'-Phosphoribosyl)-5-amino-4-imidazolecarboxamide => 1-(5'-Phosphoribosyl)-5-formamido-4-imidazolecarboxamide. 10-Formyltetrahydrofolate + 1-(5'-Phosphoribosyl)-5-amino-4-imidazolecarboxamide <=> Tetrahydrofolate + 1-(5'-Phosphoribosyl)-5-formamido-4-imidazolecarboxamide (R04560, EC 2.1.2.3). Catalysed by phosphoribosylaminoimidazolecarboxamide formyltransferase / IMP cyclohydrolase: purH (UPTC3659_0577).
Step 11: 1-(5'-Phosphoribosyl)-5-formamido-4-imidazolecarboxamide <=> IMP. IMP + H2O <=> 1-(5'-Phosphoribosyl)-5-formamido-4-imidazolecarboxamide (R01127, EC 3.5.4.10). Catalysed by phosphoribosylaminoimidazolecarboxamide formyltransferase / IMP cyclohydrolase: purH.

Adenine ribonucleotide degradation, AMP => Urate (module M00958, partly present)
Step 1: AMP => IMP. Reaction R00181. No gene is listed for this step.
Step 2: IMP => Inosine. IMP + H2O <=> Inosine + Orthophosphate (R01126, EC 3.1.3.5). Catalysed by 5'/3'-nucleotidase: surE (UPTC3659_1592).
Step 3: From the substrate of step 1: AMP => Adenosine. AMP + H2O <=> Adenosine + Orthophosphate (R00183, EC 3.1.3.5). Catalysed by 5'/3'-nucleotidase: surE.
Step 4: Adenosine => Inosine. Adenosine + H2O <=> Inosine + Ammonia (R01560, EC 3.5.4.4). Catalysed by purine-nucleoside/S-methyl-5'-thioadenosine phosphorylase / adenosine deaminase: UPTC3659_1316.
Step 5: Inosine <=> Hypoxanthine. Inosine + Orthophosphate <=> Hypoxanthine + alpha-D-Ribose 1-phosphate (R01863, EC 2.4.2.1). Catalysed by purine-nucleoside/S-methyl-5'-thioadenosine phosphorylase / adenosine deaminase: UPTC3659_1316.
Step 6: Hypoxanthine => Xanthine. Reaction R01768 or R01769. No gene is listed for this step.
Step 7: Xanthine => Urate. Reaction R02103 or R02107. No gene is listed for this step.

Guanine ribonucleotide degradation, GMP => Urate (module M00959, partly present)
Step 1: GMP => Guanosine. GMP + H2O <=> Guanosine + Orthophosphate (R01227, EC 3.1.3.5). Catalysed by 5'/3'-nucleotidase: surE.
Step 2: Guanosine <=> Guanine. Guanosine + Orthophosphate <=> Guanine + alpha-D-Ribose 1-phosphate (R02147, EC 2.4.2.1). Catalysed by purine-nucleoside/S-methyl-5'-thioadenosine phosphorylase / adenosine deaminase: UPTC3659_1316.
Step 3: Guanine => Xanthine. Reaction R01676. No gene is listed for this step.
Step 4: Xanthine => Urate. Reaction R02103 or R02107. No gene is listed for this step.

Further reactions
- D-Ribose 5-phosphate => 5-Phospho-alpha-D-ribose 1-diphosphate. ATP + D-Ribose 5-phosphate <=> AMP + 5-Phospho-alpha-D-ribose 1-diphosphate (R01049, EC 2.7.6.1). Catalysed by ribose-phosphate pyrophosphokinase: prs (UPTC3659_1490).
- 1-(5'-Phosphoribosyl)-5-amino-4-imidazolecarboxamide <=> 5-Amino-4-imidazolecarboxyamide. 1-(5'-Phosphoribosyl)-5-amino-4-imidazolecarboxamide + Diphosphate <=> 5-Amino-4-imidazolecarboxyamide + 5-Phospho-alpha-D-ribose 1-diphosphate (R04378, EC 2.4.2.7). Catalysed by adenine phosphoribosyltransferase: apt (UPTC3659_0784).
- dAMP <=> dADP. ATP + dAMP <=> ADP + dADP (R01547, EC 2.7.4.3). Catalysed by adenylate kinase: adk.
- dAMP <=> Deoxyadenosine. dAMP + H2O <=> Deoxyadenosine + Orthophosphate (R02088, EC 3.1.3.5). Catalysed by 5'/3'-nucleotidase: surE.
- AMP <=> Adenine. AMP + Diphosphate <=> Adenine + 5-Phospho-alpha-D-ribose 1-diphosphate (R00190, EC 2.4.2.7). Catalysed by adenine phosphoribosyltransferase: apt.
- Adenosine <=> Adenine. Adenosine + Orthophosphate <=> Adenine + alpha-D-Ribose 1-phosphate (R01561, EC 2.4.2.1). Catalysed by purine-nucleoside/S-methyl-5'-thioadenosine phosphorylase / adenosine deaminase: UPTC3659_1316.
- Xanthine => Xanthosine 5'-phosphate. Xanthosine 5'-phosphate + Diphosphate <=> Xanthine + 5-Phospho-alpha-D-ribose 1-diphosphate (R02142, EC 2.4.2.22). Catalysed by xanthine phosphoribosyltransferase: UPTC3659_0449.
- Xanthosine 5'-phosphate => Xanthosine. Xanthosine 5'-phosphate + H2O <=> Xanthosine + Orthophosphate (R02719, EC 3.1.3.5). Catalysed by 5'/3'-nucleotidase: surE.
- Urea => HCO3- + Ammonia. Urea + 2 H2O <=> HCO3- + 2 Ammonia (R13420, EC 3.5.1.5). Catalysed by urease subunit alpha: ureB (UPTC3659_0006); urease subunit gamma/beta: ureA (UPTC3659_0005).
- ADP => P1,P4-Bis(5'-adenosyl)tetraphosphate. ADP + ATP <=> Orthophosphate + P1,P4-Bis(5'-adenosyl)tetraphosphate (R00126, EC 2.7.7.53). Catalysed by ATP adenylyltransferase: UPTC3659_1138.
- 3',5'-Cyclic AMP => AMP. 3',5'-Cyclic AMP + H2O <=> AMP (R00191, EC 3.1.4.17). Catalysed by 3',5'-cyclic-nucleotide phosphodiesterase: UPTC3659_1153.
- ATP => dATP. ATP + Formate <=> dATP + CO2 + H2O (R11634, EC 1.1.98.6). Catalysed by ribonucleoside-triphosphate reductase (formate): nrdD (UPTC3659_0066).
- Guanine => GMP. GMP + Diphosphate <=> Guanine + 5-Phospho-alpha-D-ribose 1-diphosphate (R01229, EC 2.4.2.22). Catalysed by xanthine phosphoribosyltransferase: UPTC3659_0449.
- dGTP => dGMP. dGTP + H2O <=> dGMP + Diphosphate (R01855, EC 3.6.1.-). Catalysed by XTP/dITP diphosphohydrolase: UPTC3659_1500.
- dGMP <=> Deoxyguanosine. dGMP + H2O <=> Deoxyguanosine + Orthophosphate (R01968, EC 3.1.3.5). Catalysed by 5'/3'-nucleotidase: surE.
- dGMP <=> dGDP. ATP + dGMP <=> ADP + dGDP (R02090, EC 2.7.4.8). Catalysed by guanylate kinase: gmk.
- N6-Succino-2-amino-2'-deoxyadenylate => dZMP. N6-Succino-2-amino-2'-deoxyadenylate <=> dZMP + Fumarate (R12851, EC 4.3.2.2). Catalysed by adenylosuccinate lyase: purB.
- dZMP => dZDP. dZMP + ATP <=> dZDP + ADP (R12852, EC 2.7.4.8). Catalysed by guanylate kinase: gmk.
- dZDP => dZTP. dZDP + ATP <=> dZTP + ADP (R12853, EC 2.7.4.6). Catalysed by nucleoside-diphosphate kinase: ndk.
- GTP => Guanosine 3'-diphosphate 5'-triphosphate. ATP + GTP <=> AMP + Guanosine 3'-diphosphate 5'-triphosphate (R00429, EC 2.7.6.5). Catalysed by GTP diphosphokinase / guanosine-3',5'-bis(diphosphate) 3'-diphosphatase: spoT (UPTC3659_0711).
- Guanosine 3'-diphosphate 5'-triphosphate <=> Guanosine 3',5'-bis(diphosphate). Guanosine 3'-diphosphate 5'-triphosphate + H2O <=> Guanosine 3',5'-bis(diphosphate) + Orthophosphate (R03409, EC 3.6.1.11, 3.6.1.40). Catalysed by exopolyphosphatase / guanosine-5'-triphosphate,3'-diphosphate pyrophosphatase: gppA (UPTC3659_0193), UPTC3659_1143.
- Guanosine 3',5'-bis(diphosphate) <=> GDP. Guanosine 3',5'-bis(diphosphate) + H2O <=> GDP + Diphosphate (R00336, EC 3.1.7.2). Catalysed by GTP diphosphokinase / guanosine-3',5'-bis(diphosphate) 3'-diphosphatase: spoT.
- 3',5'-Cyclic GMP => GMP. 3',5'-Cyclic GMP + H2O <=> GMP (R01234, EC 3.1.4.17). Catalysed by 3',5'-cyclic-nucleotide phosphodiesterase: UPTC3659_1153.
- GTP => dGTP. GTP + Formate <=> dGTP + CO2 + H2O (R11633, EC 1.1.98.6). Catalysed by ribonucleoside-triphosphate reductase (formate): nrdD.
- IDP <=> ITP. ATP + IDP <=> ADP + ITP (R00722, EC 2.7.4.6). Catalysed by nucleoside-diphosphate kinase: ndk.
- ITP => IMP. ITP + H2O <=> IMP + Diphosphate (R00720, EC 3.6.1.66). Catalysed by XTP/dITP diphosphohydrolase: UPTC3659_1500.
- alpha-D-Ribose 1-phosphate <=> D-Ribose 5-phosphate (R01057, EC 5.4.2.2). Catalysed by phosphomannomutase / phosphoglucomutase: UPTC3659_0276.
- XTP => Xanthosine 5'-phosphate. XTP + H2O <=> Xanthosine 5'-phosphate + Diphosphate (R02720, EC 3.6.1.66). Catalysed by XTP/dITP diphosphohydrolase: UPTC3659_1500.
- dIDP <=> dITP. ATP + dIDP <=> ADP + dITP (R03530, EC 2.7.4.6). Catalysed by nucleoside-diphosphate kinase: ndk.
- dITP => 2'-Deoxyinosine 5'-phosphate. dITP + H2O <=> 2'-Deoxyinosine 5'-phosphate + Diphosphate (R03531, EC 3.6.1.66). Catalysed by XTP/dITP diphosphohydrolase: UPTC3659_1500.
- 3'-AMP => Adenosine. 3'-AMP + H2O <=> Adenosine + Orthophosphate (R01562, EC 3.1.3.6). Catalysed by 5'/3'-nucleotidase: surE.
- Guanosine 3'-phosphate => Guanosine. Guanosine 3'-phosphate + H2O <=> Guanosine + Orthophosphate (R02148, EC 3.1.3.6). Catalysed by 5'/3'-nucleotidase: surE.
- Sulfate => Adenylyl sulfate. ATP + Sulfate <=> Diphosphate + Adenylyl sulfate (R00529, EC 2.7.7.4). Catalysed by sulfate adenylyltransferase subunit 1: cysN (UPTC3659_0330); sulfate adenylyltransferase subunit 2: cysD (UPTC3659_0329); sulfate adenylyltransferase: sat (UPTC3659_0262).
- Adenylyl sulfate => 3'-Phosphoadenylyl sulfate. ATP + Adenylyl sulfate <=> ADP + 3'-Phosphoadenylyl sulfate (R00509, EC 2.7.1.25). Catalysed by adenylylsulfate kinase: UPTC3659_0332.
- Adenylyl sulfate => P1,P4-Bis(5'-adenosyl)tetraphosphate. Adenylyl sulfate + ATP <=> Sulfate + P1,P4-Bis(5'-adenosyl)tetraphosphate (R01618, EC 2.7.7.53). Catalysed by ATP adenylyltransferase: UPTC3659_1138.

Compounds on the reference map, across all species
ATP; ADP; CO2; Ammonia; AMP; GDP; Glycine; DNA; GTP; RNA; Glyoxylate; 3'-Phosphoadenylyl sulfate; Adenosine 3',5'-bisphosphate; Sulfate; L-Glutamine; ITP; Urea; IDP; D-Ribose 5-phosphate; 5-Phospho-alpha-D-ribose 1-diphosphate; IMP; dATP; GMP; Adenine; Carbamoyl phosphate; dADP; Oxalate; Adenosine; Adenylyl sulfate; Guanine; Hypoxanthine; dGTP; HCO3-; Inosine; ADP-ribose; Deoxyguanosine; dAMP; dGDP; dGMP; Urate; Xanthine; Guanosine; Allantoate; Deoxyadenosine; 3',5'-Cyclic AMP; (S)-Ureidoglycolate; alpha-D-Ribose 1-phosphate; Xanthosine 5'-phosphate; XTP; Oxalureate; 3',5'-Cyclic GMP; Guanosine 3',5'-bis(diphosphate); P1,P4-Bis(5'-adenosyl)tetraphosphate; P1,P4-Bis(5'-guanosyl) tetraphosphate; dIDP; dITP; 3'-AMP; Oxamate; Xanthosine; (S)-Ureidoglycine; (R)(-)-Allantoin; (S)-Allantoin; 2',3'-Cyclic AMP; N-Formiminoglycine; 5-Phosphoribosylamine; Aminoimidazole ribotide; Adenosine tetraphosphate; Inosine 5'-tetraphosphate; N6-(1,2-Dicarboxyethyl)-AMP; 5'-Phosphoribosylglycinamide; 5-Amino-4-imidazolecarboxyamide; 5'-Phosphoribosyl-N-formylglycinamide; P1,P4-Bis(5'-xanthosyl) tetraphosphate; Guanosine 3'-diphosphate 5'-triphosphate; 2-(Formamido)-N1-(5'-phosphoribosyl)acetamidine; 1-(5'-Phosphoribosyl)-5-amino-4-imidazolecarboxamide; 1-(5'-Phosphoribosyl)-5-formamido-4-imidazolecarboxamide; 1-(5-Phospho-D-ribosyl)-5-amino-4-imidazolecarboxylate; 1-(5'-Phosphoribosyl)-5-amino-4-(N-succinocarboxamide)-imidazole; 5-Aminoimidazole; Deoxyinosine; Urate-3-ribonucleoside; 5-Ureido-4-imidazole carboxylate; 5-Amino-4-imidazole carboxylate; Acetyl adenylate; Guanosine 3'-phosphate; 2',3'-Cyclic GMP; Imidazolone; 2'-Deoxyinosine 5'-phosphate; P1,P3-Bis(5'-adenosyl) triphosphate; 5'-Benzoylphosphoadenosine; 5'-Butyrylphosphoinosine; 5-Hydroxyisourate; 5-Hydroxy-2-oxo-4-ureido-2,5-dihydro-1H-imidazole-5-carboxylate; 5-Carboxyamino-1-(5-phospho-D-ribosyl)imidazole; N6-Succino-2-amino-2'-deoxyadenylate; dZMP; dZDP; dZTP; 8-Hydroxyadenine; 2,8-Dihydroxyadenine

Modules complete in this genome
- Adenine ribonucleotide biosynthesis, IMP => ADP,ATP (M00049)
- Guanine ribonucleotide biosynthesis, IMP => GDP,GTP (M00050)
- Deoxyribonucleotide biosynthesis, ADP/GDP/CDP/UDP => dATP/dGTP/dCTP/dUTP (M00053)
- PRPP biosynthesis, ribose-5P => PRPP (M00005)

Related pathways
- Pentose phosphate pathway; Arginine biosynthesis; Alanine, aspartate and glutamate metabolism; Glycine, serine and threonine metabolism; Histidine metabolism; Glyoxylate and dicarboxylate metabolism; Thiamine metabolism; Riboflavin metabolism; Folate biosynthesis
